AGORA2 Enterococcus faecalis B3119: Cholesterol metabolism
Organism: Enterococcus faecalis B3119
4 reactions and 5 genes.

1. Dimethylallyltranstransferase, EC 2.5.1.1
   Dimethylallyl diphosphate + Isopentenyl diphosphate => Geranyl diphosphate + Diphosphate  (cytosol)
   Genes: unknown genes and SOW_RS08000 and unknown gene

2. Geranyltranstransferase, EC 2.5.1.10
   Geranyl diphosphate + Isopentenyl diphosphate => Farnesyl diphosphate + Diphosphate  (cytosol)
   Genes: unknown gene and SOW_RS08000 and unknown genes

3. Farnesyltranstransferase, EC 2.5.1.29
   Farnesyl diphosphate + Isopentenyl diphosphate => 2-trans,6-trans,10-trans-geranylgeranyl diphosphate(3-) + Diphosphate  (cytosol)
   Genes: (SOW_RS13245 or SOW_RS18850) or SOW_RS18845

4. Farnesyltranstransferase (Trans, Trans, Cis-Geranylgeranyl Diphosphate-Generating), EC 2.5.1.-
   Farnesyl diphosphate + Isopentenyl diphosphate => Diphosphate + trans,trans,cis-Geranylgeranyl diphosphate  (cytosol)
   Genes: SOW_RS15100

Genes: SOW_RS08000, SOW_RS13245, SOW_RS18850, SOW_RS18845, SOW_RS15100